pyrimidine deoxyribonucleotides biosynthesis from CTP in Pseudomonas mandelii
Subsystem of Pseudomonas_mandelii (AuReMe/HoloInteract), a genome-scale metabolic model of Pseudomonas mandelii. It holds 5 reactions and 6 genes.

1. ribonucleotide-diphosphate reductase subunit beta
   CDP + a reduced thioredoxin -> dCDP + an oxidized thioredoxin + H2O  (cytosol)
   Genes: (K3369_RS24000) or (K3369_RS23755)

2. nucleoside-diphosphate kinase
   ATP + dCDP -> ADP + dCTP  (cytosol)
   Genes: K3369_RS25685

3. thymidylate synthase
   a 5,10-methylenetetrahydrofolate + dUMP -> dTMP + a 7,8-dihydrofolate  (cytosol)
   Genes: K3369_RS29985

4. dTMP kinase
   ATP + dTMP -> ADP + dTDP  (cytosol)
   Genes: (K3369_RS15440) or (K3369_RS08995)

5. nucleoside-diphosphate kinase
   ATP + dTDP -> dTTP + ADP  (cytosol)
   Genes: K3369_RS25685

Genes: K3369_RS24000, K3369_RS23755, K3369_RS25685, K3369_RS15440, K3369_RS08995, K3369_RS29985